One subsystem of bigg_iLJ478-sbml3 (dengxiao01/model_contorl), a genome-scale metabolic model of Thermotoga maritima MSB8: 3 reactions and 2 genes.
The model file names no subsystems; reactions are grouped by the subsystem or pathway that their identifiers have in BiGG, VMH, KEGG or MetaCyc, so a group may be only a fragment of its pathway.

reaction | equation | compartment | EC | gene rule | PMID
mnxr100796c3 | dimethylallyl diphosphate <-> isopentenyl diphosphate | cytoplasm | 5.3.3.2 | - | -
mnxr153215c3 | CTP + H(+) + 2-C-methyl-D-erythritol 4-phosphate -> diphosphate + 4-CDP-2-C-methyl-D-erythritol | cytoplasm | 2.7.7.60 | ispD;TM_1393 | -
mnxr188381c3 | 4-CDP-2-C-methyl-D-erythritol 2-phosphate -> CMP + 2-C-methyl-D-erythritol 2,4-cyclic diphosphate | cytoplasm | 4.6.1.12 | ispF;TM_0647 | -

Subsystem: Biosynthesis of steroids